A KEGG organism pathway
Organism: Salmonella enterica subsp. enterica serovar Typhimurium 138736 (Prokaryotes > Bacteria > Enterobacteria > Salmonella)
Derived from the reference map by orthology, which does not show that the pathway is active here.

[Reaction sequence 1 (genes listed for only part of it)]
1) Palmitoyl-CoA => trans-Hexadec-2-enoyl-CoA. Palmitoyl-CoA + FAD <=> trans-Hexadec-2-enoyl-CoA + FADH2 (R01279, EC 1.3.8.7, 1.3.99.-). Catalysed by acyl-CoA dehydrogenase: CY43_04595; acyl-CoA dehydrogenase: fadE (CY43_01560).
2) trans-Hexadec-2-enoyl-CoA <=> (S)-3-Hydroxyhexadecanoyl-CoA. (S)-3-Hydroxyhexadecanoyl-CoA <=> trans-Hexadec-2-enoyl-CoA + H2O (R04738, EC 4.2.1.17). Catalysed by 3-hydroxyacyl-CoA dehydrogenase / enoyl-CoA hydratase / 3-hydroxybutyryl-CoA epimerase: fadJ (CY43_12775); 3-hydroxyacyl-CoA dehydrogenase / enoyl-CoA hydratase / 3-hydroxybutyryl-CoA epimerase / enoyl-CoA isomerase: fadB (CY43_20835).
3) (S)-3-Hydroxyhexadecanoyl-CoA <=> 3-Oxopalmitoyl-CoA. (S)-3-Hydroxyhexadecanoyl-CoA + NAD+ <=> 3-Oxopalmitoyl-CoA + NADH + H+ (R04737, EC 1.1.1.35). Catalysed by 3-hydroxyacyl-CoA dehydrogenase / enoyl-CoA hydratase / 3-hydroxybutyryl-CoA epimerase: fadJ; 3-hydroxyacyl-CoA dehydrogenase / enoyl-CoA hydratase / 3-hydroxybutyryl-CoA epimerase / enoyl-CoA isomerase: fadB.
4) 3-Oxopalmitoyl-CoA <=> Tetradecanoyl-CoA + Acetyl-CoA. Tetradecanoyl-CoA + Acetyl-CoA <=> CoA + 3-Oxopalmitoyl-CoA (R03991, EC 2.3.1.16). Catalysed by acetyl-CoA acyltransferase: fadI (CY43_12780), fadA (CY43_20830).
5) Tetradecanoyl-CoA => trans-Tetradec-2-enoyl-CoA. Tetradecanoyl-CoA + FAD <=> trans-Tetradec-2-enoyl-CoA + FADH2 (R03990, EC 1.3.8.7, 1.3.99.-). Catalysed by acyl-CoA dehydrogenase: CY43_04595; acyl-CoA dehydrogenase: fadE.
6) trans-Tetradec-2-enoyl-CoA <=> (S)-3-Hydroxytetradecanoyl-CoA. (S)-3-Hydroxytetradecanoyl-CoA <=> trans-Tetradec-2-enoyl-CoA + H2O (R04740, EC 4.2.1.17). Catalysed by 3-hydroxyacyl-CoA dehydrogenase / enoyl-CoA hydratase / 3-hydroxybutyryl-CoA epimerase: fadJ; 3-hydroxyacyl-CoA dehydrogenase / enoyl-CoA hydratase / 3-hydroxybutyryl-CoA epimerase / enoyl-CoA isomerase: fadB.
7) (S)-3-Hydroxytetradecanoyl-CoA <=> 3-Oxotetradecanoyl-CoA. (S)-3-Hydroxytetradecanoyl-CoA + NAD+ <=> 3-Oxotetradecanoyl-CoA + NADH (R04739, EC 1.1.1.35). Catalysed by 3-hydroxyacyl-CoA dehydrogenase / enoyl-CoA hydratase / 3-hydroxybutyryl-CoA epimerase: fadJ; 3-hydroxyacyl-CoA dehydrogenase / enoyl-CoA hydratase / 3-hydroxybutyryl-CoA epimerase / enoyl-CoA isomerase: fadB.
8) 3-Oxotetradecanoyl-CoA <=> Lauroyl-CoA + Acetyl-CoA. Lauroyl-CoA + Acetyl-CoA <=> CoA + 3-Oxotetradecanoyl-CoA (R03858, EC 2.3.1.16). Catalysed by acetyl-CoA acyltransferase: fadI, fadA.
9) Lauroyl-CoA => 2-trans-Dodecenoyl-CoA. Lauroyl-CoA + FAD <=> 2-trans-Dodecenoyl-CoA + FADH2 (R03857, EC 1.3.8.7, 1.3.99.-). Catalysed by acyl-CoA dehydrogenase: CY43_04595; acyl-CoA dehydrogenase: fadE.
10) 2-trans-Dodecenoyl-CoA <=> (S)-3-Hydroxydodecanoyl-CoA. (S)-3-Hydroxydodecanoyl-CoA <=> 2-trans-Dodecenoyl-CoA + H2O (R04170, EC 4.2.1.17). Catalysed by 3-hydroxyacyl-CoA dehydrogenase / enoyl-CoA hydratase / 3-hydroxybutyryl-CoA epimerase: fadJ; 3-hydroxyacyl-CoA dehydrogenase / enoyl-CoA hydratase / 3-hydroxybutyryl-CoA epimerase / enoyl-CoA isomerase: fadB.
11) (S)-3-Hydroxydodecanoyl-CoA <=> 3-Oxododecanoyl-CoA. (S)-3-Hydroxydodecanoyl-CoA + NAD+ <=> 3-Oxododecanoyl-CoA + NADH + H+ (R04741, EC 1.1.1.35). Catalysed by 3-hydroxyacyl-CoA dehydrogenase / enoyl-CoA hydratase / 3-hydroxybutyryl-CoA epimerase: fadJ; 3-hydroxyacyl-CoA dehydrogenase / enoyl-CoA hydratase / 3-hydroxybutyryl-CoA epimerase / enoyl-CoA isomerase: fadB.
12) 3-Oxododecanoyl-CoA <=> Decanoyl-CoA + Acetyl-CoA. Decanoyl-CoA + Acetyl-CoA <=> CoA + 3-Oxododecanoyl-CoA (R04742, EC 2.3.1.16). Catalysed by acetyl-CoA acyltransferase: fadI, fadA.
13) Decanoyl-CoA => trans-Dec-2-enoyl-CoA. Decanoyl-CoA + FAD <=> trans-Dec-2-enoyl-CoA + FADH2 (R04754, EC 1.3.8.7, 1.3.99.-). Catalysed by acyl-CoA dehydrogenase: CY43_04595; acyl-CoA dehydrogenase: fadE.
14) trans-Dec-2-enoyl-CoA <=> (S)-Hydroxydecanoyl-CoA. (S)-Hydroxydecanoyl-CoA <=> trans-Dec-2-enoyl-CoA + H2O (R04744, EC 4.2.1.17). Catalysed by 3-hydroxyacyl-CoA dehydrogenase / enoyl-CoA hydratase / 3-hydroxybutyryl-CoA epimerase: fadJ; 3-hydroxyacyl-CoA dehydrogenase / enoyl-CoA hydratase / 3-hydroxybutyryl-CoA epimerase / enoyl-CoA isomerase: fadB.
15) (S)-Hydroxydecanoyl-CoA <=> 3-Oxodecanoyl-CoA. Reaction R04743. No gene is listed for this step.
16) 3-Oxodecanoyl-CoA <=> Octanoyl-CoA + Acetyl-CoA. Octanoyl-CoA + Acetyl-CoA <=> CoA + 3-Oxodecanoyl-CoA (R03778, EC 2.3.1.16). Catalysed by acetyl-CoA acyltransferase: fadI, fadA.
17) Octanoyl-CoA => trans-Oct-2-enoyl-CoA. Octanoyl-CoA + FAD <=> trans-Oct-2-enoyl-CoA + FADH2 (R03777, EC 1.3.8.7, 1.3.99.-). Catalysed by acyl-CoA dehydrogenase: CY43_04595; acyl-CoA dehydrogenase: fadE.
18) trans-Oct-2-enoyl-CoA <=> (S)-3-Hydroxyoctanoyl-CoA. (S)-3-Hydroxyoctanoyl-CoA <=> trans-Oct-2-enoyl-CoA + H2O (R04746, EC 4.2.1.17). Catalysed by 3-hydroxyacyl-CoA dehydrogenase / enoyl-CoA hydratase / 3-hydroxybutyryl-CoA epimerase: fadJ; 3-hydroxyacyl-CoA dehydrogenase / enoyl-CoA hydratase / 3-hydroxybutyryl-CoA epimerase / enoyl-CoA isomerase: fadB.
19) (S)-3-Hydroxyoctanoyl-CoA <=> 3-Oxooctanoyl-CoA. (S)-3-Hydroxyoctanoyl-CoA + NAD+ <=> 3-Oxooctanoyl-CoA + NADH + H+ (R04745, EC 1.1.1.35). Catalysed by 3-hydroxyacyl-CoA dehydrogenase / enoyl-CoA hydratase / 3-hydroxybutyryl-CoA epimerase: fadJ; 3-hydroxyacyl-CoA dehydrogenase / enoyl-CoA hydratase / 3-hydroxybutyryl-CoA epimerase / enoyl-CoA isomerase: fadB.
20) 3-Oxooctanoyl-CoA <=> Hexanoyl-CoA + Acetyl-CoA. Hexanoyl-CoA + Acetyl-CoA <=> CoA + 3-Oxooctanoyl-CoA (R04747, EC 2.3.1.16). Catalysed by acetyl-CoA acyltransferase: fadI, fadA.
21) Hexanoyl-CoA => trans-Hex-2-enoyl-CoA. Hexanoyl-CoA + FAD <=> trans-Hex-2-enoyl-CoA + FADH2 (R04751, EC 1.3.8.7, 1.3.99.-). Catalysed by acyl-CoA dehydrogenase: CY43_04595; acyl-CoA dehydrogenase: fadE.
22) trans-Hex-2-enoyl-CoA <=> (S)-Hydroxyhexanoyl-CoA. (S)-Hydroxyhexanoyl-CoA <=> trans-Hex-2-enoyl-CoA + H2O (R04749, EC 4.2.1.17). Catalysed by 3-hydroxyacyl-CoA dehydrogenase / enoyl-CoA hydratase / 3-hydroxybutyryl-CoA epimerase: fadJ; 3-hydroxyacyl-CoA dehydrogenase / enoyl-CoA hydratase / 3-hydroxybutyryl-CoA epimerase / enoyl-CoA isomerase: fadB.
23) (S)-Hydroxyhexanoyl-CoA <=> 3-Oxohexanoyl-CoA. (S)-Hydroxyhexanoyl-CoA + NAD+ <=> 3-Oxohexanoyl-CoA + NADH + H+ (R04748, EC 1.1.1.35). Catalysed by 3-hydroxyacyl-CoA dehydrogenase / enoyl-CoA hydratase / 3-hydroxybutyryl-CoA epimerase: fadJ; 3-hydroxyacyl-CoA dehydrogenase / enoyl-CoA hydratase / 3-hydroxybutyryl-CoA epimerase / enoyl-CoA isomerase: fadB.
24) 3-Oxohexanoyl-CoA <=> Butanoyl-CoA + Acetyl-CoA. Acetyl-CoA + Butanoyl-CoA <=> CoA + 3-Oxohexanoyl-CoA (R01177, EC 2.3.1.16, 2.3.1.9). Catalysed by acetyl-CoA C-acetyltransferase: CY43_15740; acetyl-CoA acyltransferase: fadI, fadA.
25) Butanoyl-CoA => Crotonoyl-CoA. Butanoyl-CoA + FAD <=> FADH2 + Crotonoyl-CoA (R01175, EC 1.3.8.7, 1.3.99.-). Catalysed by acyl-CoA dehydrogenase: CY43_04595; acyl-CoA dehydrogenase: fadE.
26) Crotonoyl-CoA <=> (S)-3-Hydroxybutanoyl-CoA. (S)-3-Hydroxybutanoyl-CoA <=> Crotonoyl-CoA + H2O (R03026, EC 4.2.1.17). Catalysed by 3-hydroxyacyl-CoA dehydrogenase / enoyl-CoA hydratase / 3-hydroxybutyryl-CoA epimerase: fadJ; 3-hydroxyacyl-CoA dehydrogenase / enoyl-CoA hydratase / 3-hydroxybutyryl-CoA epimerase / enoyl-CoA isomerase: fadB.
27) (S)-3-Hydroxybutanoyl-CoA <=> Acetoacetyl-CoA. (S)-3-Hydroxybutanoyl-CoA + NAD+ <=> Acetoacetyl-CoA + NADH + H+ (R01975, EC 1.1.1.35). Catalysed by 3-hydroxyacyl-CoA dehydrogenase / enoyl-CoA hydratase / 3-hydroxybutyryl-CoA epimerase: fadJ; 3-hydroxyacyl-CoA dehydrogenase / enoyl-CoA hydratase / 3-hydroxybutyryl-CoA epimerase / enoyl-CoA isomerase: fadB.
28) Acetoacetyl-CoA <=> Acetyl-CoA. 2 Acetyl-CoA <=> CoA + Acetoacetyl-CoA (R00238, EC 2.3.1.16, 2.3.1.9). Catalysed by acetyl-CoA C-acetyltransferase: CY43_15740; acetyl-CoA acyltransferase: fadI, fadA.

[Further reactions]
  Hexadecanoic acid <=> Palmitoyl-CoA. ATP + Hexadecanoic acid + CoA <=> AMP + Palmitoyl-CoA + Diphosphate (R01280, EC 6.2.1.3). Catalysed by long-chain-fatty-acid---CoA ligase: CY43_09285.
  (S)-3-Hydroxybutanoyl-CoA <=> (R)-3-Hydroxybutanoyl-CoA (R03276, EC 5.1.2.3). Catalysed by 3-hydroxyacyl-CoA dehydrogenase / enoyl-CoA hydratase / 3-hydroxybutyryl-CoA epimerase: fadJ; 3-hydroxyacyl-CoA dehydrogenase / enoyl-CoA hydratase / 3-hydroxybutyryl-CoA epimerase / enoyl-CoA isomerase: fadB.
  Acyl-carrier protein + Long-chain fatty acid <=> Long-chain acyl-[acyl-carrier protein]. ATP + Long-chain fatty acid + Acyl-carrier protein <=> AMP + Diphosphate + Long-chain acyl-[acyl-carrier protein] (R01406, EC 6.2.1.20). Catalysed by acyl-[acyl-carrier-protein]-phospholipid O-acyltransferase / long-chain-fatty-acid--[acyl-carrier-protein] ligase: CY43_15695.
  cis,cis-3,6-Dodecadienoyl-CoA <=> trans,cis-Lauro-2,6-dienoyl-CoA (R04756, EC 5.3.3.8). Catalysed by 3-hydroxyacyl-CoA dehydrogenase / enoyl-CoA hydratase / 3-hydroxybutyryl-CoA epimerase / enoyl-CoA isomerase: fadB.
  Primary alcohol <=> Aldehyde. Primary alcohol + NAD+ <=> Aldehyde + NADH + H+ (R00623, EC 1.1.1.1). Catalysed by S-(hydroxymethyl)glutathione dehydrogenase / alcohol dehydrogenase: CY43_08305; acetaldehyde dehydrogenase / alcohol dehydrogenase: CY43_08935; alcohol dehydrogenase, propanol-preferring: adhP (CY43_08000); alcohol dehydrogenase: CY43_21145.

Name of this pathway: Fatty acid degradation - Salmonella enterica subsp. enterica serovar Typhimurium 138736
KEGG pathway seni00071
Class: Metabolism > Lipid metabolism

[Modules complete in this genome]
  beta-Oxidation, acyl-CoA synthesis (M00086)
  beta-Oxidation (M00087)
